AGORA2 Escherichia coli FRIK1996: Xenobiotics metabolism
Organism: Escherichia coli FRIK1996
40 reactions and 40 genes.

1. 2-Aryl-2-methylmalonate carboxy-lyase (AMMCL)
   2-Aryl-2-methylmalonate + H+ ⇌ 2-Arylpropionate + CO2  (cytosol)
   Genes: ECFRIK1996_RS09880 or WP_001283490.1

2. alcophosphamide:NAD+ oxidoreductase (APOR)
   Aldophosphamide + H+ + NADH ⇌ Alcophosphamide + NAD+  (cytosol)
   Genes: ECFRIK1996_RS22460 or ECFRIK1996_RS15200 or ECFRIK1996_RS16545 or ECFRIK1996_RS00470 or ECFRIK1996_RS04055

3. 2-carboxybenzaldehyde dehydrogenase (CBZALDDH)
   H2O + NAD+ + o-Formylbenzoic acid ⇌ 2 H+ + NADH + Phthalate  (cytosol)
   Genes: WP_000799956.1 or ECFRIK1996_RS04990

4. Cyclohexylamine:oxygen oxidoreductase (deaminating) (CHAOR)
   Cyclohexylamine + H2O + O2 → Cyclohexanone + Hydrogen peroxide + Ammonium  (cytosol)
   Genes: ECFRIK1996_RS08945 or WP_001094279.1

5. (1-Hydroxycyclohexan-1-yl)acetyl-CoA cyclohexanone-lyase (HCHACHL)
   (1-Hydroxycyclohexan-1-yl)acetyl-CoA ⇌ Acetyl-CoA + Cyclohexanone + H+  (cytosol)
   Genes: WP_001013510.1 or ECFRIK1996_RS22325

6. cyclohexane-1,2-dione acylhydrolase (decyclizing) (CHDAH)
   6-Oxohexanoate + H+ ⇌ Cyclohexan-1,2-dione + H2O  (cytosol)
   Genes: ECFRIK1996_RS10955

7. cis-2-Chloro-4-carboxymethylenebut-2-en-1,4-olide cis-trans-isomerase (CLCMBCT)
   cis-2-Chlorodienelactone ⇌ trans-2-Chlorodienelactone  (cytosol)
   Genes: WP_001303591.1 or ECFRIK1996_RS10960

8. cis-3-Chloro-2-propene-1-ol:NAD+ oxidoreductase (CLPOR)
   cis-3-Chloro-2-propene-1-ol + NAD+ ⇌ cis-3-Chloroallyl aldehyde + H+ + NADH  (cytosol)
   Genes: ECFRIK1996_RS00470 or ECFRIK1996_RS04055 or ECFRIK1996_RS16545 or ECFRIK1996_RS15200 or ECFRIK1996_RS22460

9. Cyromazine hydrolase (CMZNH)
   Cyclopropylmelamine + H2O + H+ ⇌ N-Cyclopropylammeline + Ammonium  (cytosol)
   Genes: ECFRIK1996_RS03715

10. N-Cyclopropylammeline Hydrolase (CPAMLNH)
   N-Cyclopropylammeline + H2O + H+ ⇌ N-Cyclopropylammelide + Ammonium  (cytosol)
   Genes: ECFRIK1996_RS03715

11. N-Cyclopropylammelide Hydrolase (CPALDH)
   N-Cyclopropylammelide + H2O + H+ ⇌ Cyanuric acid + Cyclopropylamine  (cytosol)
   Genes: ECFRIK1996_RS03715

12. Cephalosporin-C acetylhdrolase (CSPRNAH)
   Cephalosporin C + H2O ⇌ Acetate + Deacetylcephalosporin C + H+  (cytosol)
   Genes: WP_072140340.1

13. Dichloromethane chloride-lyase (chloride-hydrolysing) (DCMTHCL)
   Dichloromethane + H2O ⇌ 2 Hydrochloric Acid + formaldehyde  (cytosol)
   Genes: ECFRIK1996_RS06685 or WP_000281680.1 or ECFRIK1996_RS02810

14. formaldehyde:NAD+ oxidoreductase (mycothiol-formylating) (FALDOR)
   formaldehyde + Mycothiol + NAD+ ⇌ H+ + NADH + S-Formylmycothiol  (cytosol)
   Genes: ECFRIK1996_RS04990 or WP_000799956.1

15. 5,6-dihydro-5-fluorouracil amidohydrolase (DHFUAH)
   5,6-Dihydro-5-fluorouracil + H2O ⇌ alpha-Fluoro-beta-ureidopropionic acid + H+  (cytosol)
   Genes: ECFRIK1996_RS01005

16. 5-deoxy-5-fluorocytidine aminohydrolase (DOFCAH)
   5-Deoxy-5-fluorocytidine + H2O + H+ ⇌ 5-Deoxy-5-fluorouridine + Ammonium  (cytosol)
   Genes: ECFRIK1996_RS21445

17. N-Formimino-L-aspartate iminohydrolase (FASPIH)
   H2O + N-Formimino-L-aspartate ⇌ N-Formyl-L-aspartate + Ammonium  (cytosol)
   Genes: ECFRIK1996_RS21510

18. ATP:5-fluorodeoxyuridine 5-phosphotransferase (FDOUPT)
   5-Fluorodeoxyuridine + ATP ⇌ 5-Fluorodeoxyuridine monophosphate + ADP  (cytosol)
   Genes: WP_001173673.1

19. ATP:5-fluorouridine 5-phosphotransferase (FUDNPT)
   5-Fluorouridine + ATP ⇌ 5-Fluorouridine monophosphate + ADP  (cytosol)
   Genes: ECFRIK1996_RS07940 or WP_000808390.1

20. 5-fluorouridine monophosphate:diphosphate phospho-alpha-D-ribosyl-transferase (FUMNPRT)
   5-Fluorouracil + H+ + 5-Phospho-alpha-D-ribose 1-diphosphate ⇌ 5-Fluorouridine monophosphate + Diphosphate  (cytosol)
   Genes: ECFRIK1996_RS10150 or WP_000334221.1

21. ATP:guanidinoethyyl-methyl-phosphate phosphotransferase (GEMPPT)
   ATP + Guanidinoethyl methyl phosphate ⇌ ADP + H+ + N-Phosphoguanidinoethyl methyl phosphate  (cytosol)
   Genes: WP_000529576.1 or ECFRIK1996_RS09320

22. 3-(hydroxyamino)phenol hydroxymutase (HAPHM)
   3-Hydroxyaminophenol ⇌ Aminohydroquinone  (cytosol)
   Genes: WP_010904532.1

23. 4-Hydroxybenzoylformate carboxy-lyase (HBZLFCL)
   4-Hydroxybenzoylformate + H+ ⇌ 4-Hydroxybenzaldehyde (iJN746) + CO2  (cytosol)
   Genes: ECFRIK1996_RS13435

24. Trichloroethanol:NAD+ Oxidoreductase (HMR_7038), EC 1.1.1.1
   Chloral Hydrate + H+ + NADH → Trichloroethanol + H2O + NAD+  (cytosol)
   Genes: ECFRIK1996_RS00470 or ECFRIK1996_RS04055 or ECFRIK1996_RS15200 or ECFRIK1996_RS22460 or ECFRIK1996_RS16545

25. 4-Hydroxymethylsalicylaldehyde: NAD+ Oxidoreductase (HMSALDOR)
   2-Hydroxy-4-hydroxymethyl-benzaldehyde + H2O + NAD+ ⇌ 4-Hydroxymethylsalicylate + 2 H+ + NADH  (cytosol)
   Genes: ECFRIK1996_RS04990 or WP_000799956.1

26. 1-Hydroxy-2-naphthaldehyde: NAD+ Oxidoreductase (HNALDOR)
   1-Hydroxy-2-naphthaldehyde + H2O + NAD+ ⇌ 1-Hydroxy-2-naphthoate + 2 H+ + NADH  (cytosol)
   Genes: WP_000799956.1 or ECFRIK1996_RS04990

27. 2-hydroxy-6-oxocyclohexane-1-carbonyl-CoA hydrolase (decyclizing) (HOCHCCOAH)
   6-Oxo-2-hydroxycyclohexane-1-carboxyl-CoA + H2O ⇌ 3-Hydroxypimelyl-CoA + H+  (cytosol)
   Genes: WP_000419031.1 or ECFRIK1996_RS10870 or ECFRIK1996_RS22310

28. 4-hydroxy-5-phenyltetrahydro-1,3-oxazin-2-one:NAD+ oxidoreductase (HPTHOOR)
   4-Hydroxy-5-phenyltetrahydro-1,3-oxazin-2-one + NAD+ ⇌ 5-Phenyl-1,3-oxazinane-2,4-dione + H+ + NADH  (cytosol)
   Genes: ECFRIK1996_RS15200 or ECFRIK1996_RS22460 or ECFRIK1996_RS16545 or ECFRIK1996_RS04055 or ECFRIK1996_RS00470

29. 3-Isopropylbut-3-enoyl-CoA thioesterase (IPBET)
   3-Isopropylbut-3-enoyl-CoA + H2O ⇌ 3-Isopropylbut-3-enoic acid + CoA + 2 H+  (cytosol)
   Genes: ECFRIK1996_RS10870 or ECFRIK1996_RS22310 or WP_000419031.1

30. 2-Ketocyclohexane-1-carboxyl-CoA Hydrolase (KCHCCOAH)
   2-Oxocyclohexane-1-carbonyl-CoA + H2O ⇌ 2 H+ + Pimeloyl-CoA  (cytosol)
   Genes: ECFRIK1996_RS10870 or ECFRIK1996_RS22310 or WP_000419031.1

31. ATP:5-methyldeoxycytidine-5-phosphate phosphotransferase (MDOCPPT)
   ATP + Deoxy-5-methylcytidylate ⇌ 5-Methyldeoxycytidine diphosphate + ADP  (cytosol)
   Genes: WP_000224573.1

32. 3-Methylsalicylaldehyde: NAD+ Oxidoreductase (MSALDOR)
   H2O + 2-Hydroxy-3-methylbenzaldehyde + NAD+ ⇌ 3-Methylsalicylate + 2 H+ + NADH  (cytosol)
   Genes: ECFRIK1996_RS04990 or WP_000799956.1

33. 1-Naphthaldehyde: NAD+ Oxidoreductase (NPTHALDOR)
   1-Naphthaldehyde + H2O + NAD+ ⇌ alpha-Naphthoic acid + 2 H+ + NADH  (cytosol)
   Genes: WP_000799956.1 or ECFRIK1996_RS04990

34. 2-Naphthaldehyde: NAD+ Oxidoreductase (NPTHLTOR)
   2-Naphthaldehyde + H2O + NAD+ ⇌ beta-Naphthoic acid + 2 H+ + NADH  (cytosol)
   Genes: ECFRIK1996_RS04990 or WP_000799956.1

35. Penicillin hydrolase (PCNH)
   H2O + Penicillin ⇌ H+ + Penicilloic acid  (cytosol)
   Genes: ECFRIK1996_RS01005

36. Penicillin G Hydrolase (PNCLNH)
   H2O + Penicillin G → Benzylpenicilloic acid + H+  (cytosol)
   Genes: ECFRIK1996_RS01005

37. 2-phenyl-1,3-propanediol monocarbamate:NAD+ oxidoreductase (PPDMCOR)
   2-Phenyl-1,3-propanediol monocarbamate + NAD+ ⇌ 3-Carbamoyl-2-phenylpropionaldehyde + H+ + NADH  (cytosol)
   Genes: ECFRIK1996_RS16545 or ECFRIK1996_RS15200 or ECFRIK1996_RS22460 or ECFRIK1996_RS04055 or ECFRIK1996_RS00470

38. trans-3-Chloro-2-propene-1-ol:NAD+ oxidoreductase (TCLPOR)
   NAD+ + trans-3-Chloro-2-propene-1-ol ⇌ H+ + NADH + trans-3-Chloroallyl aldehyde  (cytosol)
   Genes: ECFRIK1996_RS00470 or ECFRIK1996_RS04055 or ECFRIK1996_RS15200 or ECFRIK1996_RS22460 or ECFRIK1996_RS16545

39. 6-thioinosine 5-monophosphate:NAD+ oxidoreductase (TIMNPOR)
   6-Thioinosine 5-monophosphate + H2O + NAD+ ⇌ 6-Thioxanthine 5-monophosphate + H+ + NADH  (cytosol)
   Genes: WP_001299507.1

40. ATP:viomycin O-phosphotransferase (VMCNPT)
   ATP + Viomycin ⇌ ADP + H+ + O-Phosphoviomycin  (cytosol)
   Genes: WP_000002907.1 or ECFRIK1996_RS01635

Genes: ECFRIK1996_RS09880, WP_001283490.1, ECFRIK1996_RS22460, ECFRIK1996_RS15200, ECFRIK1996_RS16545, ECFRIK1996_RS00470, ECFRIK1996_RS04055, WP_000799956.1, ECFRIK1996_RS04990, ECFRIK1996_RS08945, WP_001094279.1, ECFRIK1996_RS10955, WP_001303591.1, ECFRIK1996_RS10960, ECFRIK1996_RS03715, WP_072140340.1, ECFRIK1996_RS06685, WP_000281680.1, ECFRIK1996_RS02810, ECFRIK1996_RS01005, ECFRIK1996_RS21445, ECFRIK1996_RS21510, WP_001173673.1, ECFRIK1996_RS07940, WP_000808390.1, ECFRIK1996_RS10150, WP_000334221.1, WP_000529576.1, ECFRIK1996_RS09320, WP_010904532.1, ECFRIK1996_RS13435, WP_001013510.1, ECFRIK1996_RS22325, WP_000419031.1, ECFRIK1996_RS10870, ECFRIK1996_RS22310, WP_000224573.1, WP_001299507.1, WP_000002907.1, ECFRIK1996_RS01635